The Consensus Genome-Scale Metabolic Model of Yeast (hongzhonglu/digital_cell_course): Glutathione metabolism
Organism: Saccharomyces cerevisiae S288C
16 reactions and 23 genes.

reaction | equation | compartment | EC | gene rule | PMID
hydrogen peroxide reductase (thioredoxin) | H+ + hydrogen peroxide + TRX1 => 2 H2O + TRX1 disulphide | peroxisome | 1.11.1.15 | (TRX2 and AHP1) or (TRX1 and AHP1) | 14640681
thioredoxin | H+ + hydrogen peroxide + TRX1 => 2 H2O + TRX1 disulphide | nucleus | 1.11.1.15 | (TRX2 and DOT5) or (DOT5 and TRX1) | 12730197
thioredoxin reductase (NADPH) | NADPH + TRX1 disulphide => NADP(+) + TRX1 | cytoplasm | 1.8.1.9 | (TRR1 and TRX2) or (TRR1 and TRX1) or TRR1 | -
Glutathione S-transferase 1 (EC 2.5.1.18) (GST-I) | RX + glutathione <=> HX + R-S-glutathione | endoplasmic reticulum | 2.5.1.18 | GTT1 | -
Cys-Gly metallodipeptidase DUG1 (EC 3.4.13.-) (Deficient in utilization of glutathione protein 1) (GSH degradosomal complex subunit DUG1) | H2O + R-S-Cysteinylglycine <=> L-glycine + S-Substituted L-cysteine | cytoplasm | 3.4.13.- | DUG1 | -
glutathione synthetase | ATP + L-gamma-glutamyl-L-cysteine + L-glycine => ADP + glutathione + H+ + phosphate | cytoplasm | 6.3.2.3 | GSH2 | -
glutathione peridoxase | 2 glutathione + hydrogen peroxide => glutathione disulfide + 2 H2O | cytoplasm | 1.11.1.15, 1.11.1.9 | URE2 or GPX2 or GRX1 or GRX2 or HYR1 or GPX1 | -
glutathione oxidoreductase | glutathione disulfide + H+ + NADPH => 2 glutathione + NADP(+) | cytoplasm | 1.8.1.7 | (GRX1 and GLR1) or (GRX3 and GLR1) or (GRX2 and GLR1) or (GRX4 and GLR1) | -
Glutathione S-transferase 1 (EC 2.5.1.18) (GST-I) | glutathione + RX <=> HX + R-S-glutathione | cytoplasm | 2.5.1.18 | GTO3 or ECM4 | -
glutathione:dehydroascorbate oxidoreductase | 2 glutathione + dehydroascorbate <=> glutathione disulfide + ascorbate | cytoplasm | 2.5.1.18, 1.8.5.1 | ECM4 | -
L-cysteinylglycine dipeptidase | H2O + L-cysteinylglycine <=> L-cysteine + L-glycine | cytoplasm | 3.4.13.- | DUG1 | -
Deaminated glutathione amidase (dGSH amidase) (EC 3.5.1.-) (Nitrilase homolog 1) | H2O + N-(4-oxoglutarate)-L-cysteinylglycine <=> 2-oxoglutarate + L-cysteinylglycine | cytoplasm | 3.5.1.- | NIT2 | -
Deaminated glutathione amidase (dGSH amidase) (EC 3.5.1.-) (Nitrilase homolog 1) | H2O + N-(4-oxoglutarate)-L-cysteinylglycine <=> 2-oxoglutarate + L-cysteinylglycine | mitochondrion | 3.5.1.- | NIT2 | -
S-adenosylmethioninamine:cadaverine 3-aminopropyltransferase | S-adenosylmethioninamine + cadaverine => 5'-S-methyl-5'-thioadenosine + H+ + aminopropylcadaverine | cytoplasm | 2.5.1.16 | SPE3 or SPE4 | -
glutathione oxidoreductase | glutathione disulfide + H+ + NADPH => 2 glutathione + NADP(+) | mitochondrion | 1.8.1.7 | GRX5 and GLR1 | 14672937
glutathione peroxidase, mitochondria | 2 glutathione + hydrogen peroxide => glutathione disulfide + 2 H2O | mitochondrion | - | GRX5 | 12138088

Genes: GRX1, GLR1, GRX3, GRX2, GRX4, GRX5, URE2, GPX2, HYR1, GPX1, GSH2, TRX2, AHP1, TRX1, DOT5, TRR1, GTT1, GTO3, ECM4, DUG1, NIT2, SPE3, SPE4